filtered-Reactions.tbl (DriesClose/Validation-PaRMMoSaHN): flavin biosynthesis II (archaea)
Organism: an organism or community that the file does not name
5 reactions and 4 genes.

1. 2,5-Diamino-6-hydroxy-4-(5-phosphoribosylamino)-pyrimidine 2-aminohydrolase, EC 3.5.4.26
   H+ + H2O + 2,5-Diamino-6-(5'-phosphoribosylamino)-4-pyrimidineone -> NH3 + 5-Amino-6--5-phosphoribosylaminouracil  (cytosol)
   Genes: KMAKEL_15890

2. D-ribulose 5-phosphate formate-lyase (L-3,4-dihydroxybutan-2-one 4-phosphate-forming), EC 4.1.99.12
   D-Ribulose5-phosphate -> H+ + Formate + 3-4-dihydroxy-2-butanone4-phosphate  (cytosol)
   Genes: KMAKEL_15900

3. 5-amino-6-(D-ribitylamino)uracil butanedionetransferase, EC 2.5.1.78
   4--1-D-Ribitylamino-5-aminouracil + 3-4-dihydroxy-2-butanone4-phosphate <-> H+ + 2 H2O + 6-7-Dimethyl-8--1-D-ribityllumazine + Phosphate  (cytosol)
   Genes: KMAKEL_15905

4. 6,7-Dimethyl-8-(1-D-ribityl)lumazine:6,7-dimethyl-8-(1-D-ribityl)lumazine 2,3-butanediyltransferase, EC 2.5.1.9
   H+ + 2 6-7-Dimethyl-8--1-D-ribityllumazine -> Riboflavin + 4--1-D-Ribitylamino-5-aminouracil  (cytosol)
   Genes: KMAKEL_15895

5. 2,5-diamino-6-ribitylamino-4(3H)-pyrimidinone 5'-phosphate deaminase, EC 3.5.4.26
   H+ + H2O + 2,5-diamino-6-ribitylamino-4(3H)-pyrimidinone 5'-phosphate -> NH3 + 5-Amino-6--5-phosphoribitylaminouracil  (cytosol)
   Genes: KMAKEL_15890